821.0 (lanl/friendlyNets): Exchange and demand reactions
Organism: Phocaeicola vulgatus
60 reactions.

Boundary reactions, extracellular space, both ways: H+; Fumarate; Succinate; Pb; PPi; Cd2+; Cbl; L-Glutamate; Na+; Cu2+; L-Arabinose; chromate; NH3; Xanthosine; K+; Phosphate; Zn2+; D-Glucose; Dulcose; Spermidine; Xylose; Butyro-betaine; Putrescine; Glucuronate; XAN; D-Galacturonate; Galactose; Fe2+; L-Lactate; BET; Mn2+; Co2+; ARSENOBETAINE; Cl-; Hg2+; D-Malate; crotonobetaine; Mg; L-Fucose; Sulfate; Vitamin B12; L-Rhamnose; L-Lysine; Calomide; Oxalate; Formate; H2O; fe3; O2; Methanol; CO2.

Boundary reactions, cytosol, leaves the system: S-Adenosyl-4-methylthio-2-oxobutanoate; Biomass; glycogen(n-1).

Boundary reactions, extracellular space, enters the system: Thiamin; GSH; Ca2+; Heme; BIOT; 1,2-Diacyl-sn-glycerol dioctadecanoyl.